Streptomycin biosynthesis in Methanococcus aeolicus (strain Nankai-3 / ATCC BAA-1280)
Subsystem of Path2Models BMID000000141902, a genome-scale metabolic model of Methanococcus aeolicus (strain Nankai-3 / ATCC BAA-1280). It holds 4 reactions and 8 genes.
The model assigns no subsystems; reactions are grouped by the KEGG pathway of their KEGG reaction, so a group may be only a fragment of its pathway. Arrows are two-way because the pipeline did not curate directions.

reaction | equation | compartment | EC | gene rule | PMID
MNXR19172_i: dTDP-6-deoxy-L-talose:NADP+ 4-oxidoreductase | H(+) + dTDP-4-dehydro-6-deoxy-L-mannose(2-) + NADPH <=> NADP(+) + dTDP-6-deoxy-beta-L-mannose | intracellular | 1.1.1.133, 1.1.1.134 | MAEO_RS01895 or MetaCyc_GHVZ_383_MONOMER | -
MNXR20325_i: dTDP-4-dehydro-6-deoxy-D-glucose 3,5-epimerase | dTDP-4-dehydro-6-deoxy-L-mannose(2-) <=> dTDP-4-dehydro-6-deoxy-alpha-D-glucose | intracellular | 5.1.3.13 | rfbC or MetaCyc_GHVZ_385_MONOMER | -
MNXR5009_i: dTDPglucose 4,6-hydro-lyase | H2O + dTDP-4-dehydro-6-deoxy-alpha-D-glucose <=> dTDP-alpha-D-glucose | intracellular | 4.2.1.46 | rfbB or MetaCyc_GHVZ_382_MONOMER | -
MNXR31449_i: dTTP:alpha-D-glucose-1-phosphate thymidylyltransferase | H(+) + diphosphate(3-) + dTDP-alpha-D-glucose <=> H(+) + dTTP(3-) + alpha-D-glucose 1-phosphate(2-) | intracellular | 2.7.7.24, 2.7.7.33 | rfbA or MetaCyc_GHVZ_381_MONOMER | -

Genes: MAEO_RS01895, MetaCyc_GHVZ_383_MONOMER, rfbC, MetaCyc_GHVZ_385_MONOMER, rfbB, MetaCyc_GHVZ_382_MONOMER, rfbA, MetaCyc_GHVZ_381_MONOMER